One subsystem of Path2Models BMID000000141154, a genome-scale metabolic model of Haemophilus parainfluenzae (strain T3T1): 6 reactions and 10 genes.
The model assigns no subsystems; reactions are grouped by the KEGG pathway of their KEGG reaction, so a group may be only a fragment of its pathway. Arrows are two-way because the pipeline did not curate directions.

1. acyl-CoA:1-acyl-sn-glycerol-3-phosphate 2-O-acyltransferase, EC 2.3.1.51
   a 1,2-diacylglycerol-3-phosphate + CoA ⇌ 1-acyl-sn-glycerol 3-phosphate + acyl-CoA  (intracellular)
   Genes: PARA_08680 or MetaCyc_GH07_887_MONOMER

2. acyl-CoA:sn-glycerol-3-phosphate 1-O-acyltransferase, EC 2.3.1.15
   CoA + 1-acyl-sn-glycerol 3-phosphate ⇌ acyl-CoA + sn-glycerol 3-phosphate(2-)  (intracellular)
   Genes: PARA_02490 or PARA_08540 or PARA_09230 or MetaCyc_GH07_943_MONOMER

3. ATP:glycerol 3-phosphotransferase, EC 2.7.1.30
   H(+) + sn-glycerol 3-phosphate(2-) + ADP ⇌ ATP + alditol  (intracellular)
   Genes: PARA_07840 or MetaCyc_GH07_800_MONOMER

4. sn-glycerol-3-phosphate phosphohydrolase, EC 3.1.3.21
   H2O + sn-glycerol 3-phosphate(2-) ⇌ alditol + phosphate  (intracellular)
   Genes: PARA_07840

5. ATP:1,2-diacylglycerol 3-phosphotransferase, EC 2.7.1.107
   H(+) + a 1,2-diacylglycerol-3-phosphate + ADP ⇌ ATP + 1,2-diacyl-sn-glycerol  (intracellular)
   Genes: PARA_02960 or MetaCyc_GH07_296_MONOMER

6. 1,2-diacyl-sn-glycerol 3-phosphate phosphohydrolase, EC 3.1.3.4, 3.1.3.81
   1,2-diacyl-sn-glycerol + phosphate ⇌ a 1,2-diacylglycerol-3-phosphate + H2O  (intracellular)
   Genes: PARA_02960

Genes: PARA_08680, MetaCyc_GH07_887_MONOMER, PARA_02490, PARA_08540, PARA_09230, MetaCyc_GH07_943_MONOMER, PARA_07840, MetaCyc_GH07_800_MONOMER, PARA_02960, MetaCyc_GH07_296_MONOMER

Subsystem: Glycerolipid metabolism